A KEGG organism pathway
Organism: Enterobacter sp. AN-K1 (Prokaryotes > Bacteria > Enterobacteria > Enterobacter)
Derived from the reference map by orthology, which does not show that the pathway is active here.

Reactions
  5-Fluoromuconolactone => 2-Maleylacetate. 5-Fluoromuconolactone + H2O <=> 2-Maleylacetate + Hydrofluoric acid (R08120, EC 3.1.1.45). Catalysed by carboxymethylenebutenolidase: LOC22_11855.
  4-Fluoromuconolactone => 2-Maleylacetate. 4-Fluoromuconolactone + H2O <=> 2-Maleylacetate + Hydrofluoric acid (R08121, EC 3.1.1.45). Catalysed by carboxymethylenebutenolidase: LOC22_11855.

The pathway described above: Fluorobenzoate degradation - Enterobacter sp. AN-K1
KEGG pathway enk00364
Class: Metabolism > Xenobiotics biodegradation and metabolism
